One subsystem of Nostoc-punctiforme (paromita98/RECONSTRUCTION-OF-GENOME-SCALE-METABOLIC-MODEL), a genome-scale metabolic model of Nostoc punctiforme: 4 reactions.

- Plastoquinol-1 + 2 Oxidized plastocyanin -> 2 H+ + 2 Reduced plastocyanin + Plastoquinone-1 in the cytosol. Plastoquinol:oxidized-plastocyanin oxidoreductase (EC 7.1.1.6, 1.10.9.1), no gene assigned.
- 2 Oxidized plastocyanin + Plastoquinol-9 -> 2 H+ + 2 Reduced plastocyanin + Plastoquinone A in the cytosol. Plastoquinol:oxidized-plastocyanin oxidoreductase (EC 7.1.1.6, 1.10.9.1), no gene assigned.
- 2 H+ [cytosol] + 2 Oxidized-Plastocyanins [cytosol] + (all-E)-2,3-dimethyl-5-(3,7,11,15,19,23,27,31,35-nonamethyl-2,6,10,14,18,22,26,30,34-hexatricontanonaenyl)-1,4-benzenediol [cytosol] -> 4 H+ [extracellular space] + (all-E)-2,3-dimethyl-5-(3,7,11,15,19,23,27,31,35-nonamethyl-2,6,10,14,18,22,26,30,34-hexatricontanonaenyl)-2,5-cyclohexadiene-1-4-dione [cytosol] + 2 Plastocyanin-Reduced [cytosol]. plastoquinol-plastocyanin reductase (EC 7.1.1.6, 1.10.9.1), no gene assigned.
- 2 Oxidized-Plastocyanins + plastoquinol A -> 4 H+ + Plastoquinone A + 2 Plastocyanin-Reduced in the cytosol. plastoquinol-plastocyanin reductase (EC 7.1.1.6, 1.10.9.1), no gene assigned.

Subsystem: cyclic electron flow